One subsystem of AGORA 1.03 Blastococcus massiliensis AP3, a genome-scale metabolic model of Blastococcus massiliensis AP3: 22 reactions and 17 genes.

1. Aconitase, EC 4.2.1.3
   Citrate <=> Isocitrate  (cytosol)
   Genes: unknown genes and g.208017.CDS.3362

2. aconitase (half-reaction B, Isocitrate hydro-lyase), EC 4.2.1.3
   cis-Aconitate + H2O <=> Isocitrate  (cytosol)
   Genes: unknown gene and g.208017.CDS.3362

3. aconitase (half-reaction A, Citrate hydro-lyase), EC 4.2.1.3
   Citrate <=> cis-Aconitate + H2O  (cytosol)
   Genes: unknown gene and g.208017.CDS.3362

4. Oxaloacetate synthase, reversible
   Citrate + CoA + H+ <=> Acetyl-CoA + H2O + Oxaloacetate  (cytosol)
   Genes: (g.208017.CDS.1767 or g.208017.CDS.1587 or g.208017.CDS.3077) or g.208017.CDS.1899

5. Malate Dehydrogenase, EC 1.1.1.299, 1.1.1.37
   (S)-malate(2-) + NAD+ <=> H+ + NADH + Oxaloacetate  (cytosol)
   Genes: g.208017.CDS.2677 or g.208017.CDS.2677

6. ITP oxaloacetate carboxy lyase adding ITP phosphoenolpyruvate forming, irreversible
   ITP(3-) + Oxaloacetate => CO2 + IDP(3-) + Phosphoenolpyruvate  (cytosol)
   Genes: g.208017.CDS.377

7. succinate dehyrdogenase
   FADH2 + Ubiquinone-8 <=> FAD + Ubiquinol-8  (cytosol)
   Genes: g.208017.CDS.1224 and g.208017.CDS.1109

8. 3-Carboxy-1-hydroxypropyl-ThPP:lipoamide
   3-Carboxy-1-hydroxypropyl-ThPP + lipoamide <=> S-Succinyldihydrolipoamide + Thiamine diphosphate  (cytosol)
   Genes: g.208017.CDS.1759

9. 2-oxoglutarate dehydrogenase
   2-Oxoglutarate + H+ + Thiamine diphosphate => 3-Carboxy-1-hydroxypropyl-ThPP + CO2  (cytosol)
   Genes: g.208017.CDS.1759

10. fumarate reductase
   Fumarate + Menaquinol 8 => Menaquinone 8 + Succinate  (cytosol)
   Genes: g.208017.CDS.1224 or (g.208017.CDS.1224 and g.208017.CDS.1109)

11. Malate dehydrogenase (menaquinone 8 as acceptor)
   (S)-malate(2-) + Menaquinone 8 => Menaquinol 8 + Oxaloacetate  (cytosol)
   Genes: g.208017.CDS.3105

12. succinate dehydrogenase, EC 1.3.5.1
   FAD + Succinate <=> FADH2 + Fumarate  (cytosol)
   Genes: unknown gene and g.208017.CDS.1109 and g.208017.CDS.1224

13. fumarate reductase, EC 1.3.99.1
   2-Demethylmenaquinol 8 + Fumarate => 2-Demethylmenaquinone 8 + Succinate  (cytosol)
   Genes: g.208017.CDS.1224 or (g.208017.CDS.1109 and g.208017.CDS.1224)

14. succinate dehydrogenase (irreversible)
   Ubiquinone-8 + Succinate => Fumarate + Ubiquinol-8  (cytosol)
   Genes: g.208017.CDS.1224 or (g.208017.CDS.1109 and g.208017.CDS.1224)

15. fumarate reductase
   Fumarate + Ubiquinol-8 => Ubiquinone-8 + Succinate  (cytosol)

16. succinyl-CoA synthetase (ADP-forming), EC 6.2.1.5
   ATP + CoA + Succinate <=> ADP + phosphate + Succinyl-CoA  (cytosol)
   Genes: g.208017.CDS.2803 and g.208017.CDS.2552

17. 2-oxoglutarate synthase (rev)
   CO2 + Reduced ferredoxin + Succinyl-CoA <=> 2-Oxoglutarate + CoA + Oxidized ferredoxin + H+  (cytosol)
   Genes: g.208017.CDS.2038 or g.208017.CDS.2211

18. succinyl-CoA:enzyme N6-(dihydrolipoyl)lysine S-succinyltransferase, irreversible
   dihydrolipoamide + Succinyl-CoA => S-Succinyldihydrolipoamide + CoA  (cytosol)
   Genes: g.208017.CDS.1759

19. Fumarase, EC 4.2.1.2
   Fumarate + H2O <=> (S)-malate(2-)  (cytosol)
   Genes: g.208017.CDS.1768

20. (S)-Malate:FAD oxidoreductase, irreversible
   FAD + (S)-malate(2-) => FADH2 + Oxaloacetate  (cytosol)
   Genes: g.208017.CDS.3105

21. Malate dehydrogenase (ubiquinone 8 as acceptor)
   (S)-malate(2-) + Ubiquinone-8 => Oxaloacetate + Ubiquinol-8  (cytosol)
   Genes: g.208017.CDS.3105

22. malic enzyme (NAD), EC 1.1.1.38, 1.1.1.39
   (S)-malate(2-) + NAD+ => CO2 + NADH + pyruvate  (cytosol)
   Genes: g.208017.CDS.1539

Genes: g.208017.CDS.1759, g.208017.CDS.3362, g.208017.CDS.1224, g.208017.CDS.1109, g.208017.CDS.1768, g.208017.CDS.3105, g.208017.CDS.2677, g.208017.CDS.1539, g.208017.CDS.377, g.208017.CDS.1767, g.208017.CDS.1587, g.208017.CDS.3077, g.208017.CDS.1899, g.208017.CDS.2038, g.208017.CDS.2211, g.208017.CDS.2803, g.208017.CDS.2552

Subsystem: Citric acid cycle